One subsystem of iSFV_1184 (pascalaldo/bigg_models_data), a genome-scale metabolic model of an organism or community that the file does not name: 18 reactions and 18 genes.

1. aspartate kinase, EC 2.7.2.4
   ATP + L-Aspartate <-> ADP + 4-Phospho-L-aspartate  (cytosol)
   Genes: SFV_0001 or SFV_4010 or SFV_4189

2. aspartate-semialdehyde dehydrogenase, EC 1.2.1.11
   Nicotinamide adenine dinucleotide phosphate + Phosphate + L-Aspartate 4-semialdehyde <-> 4-Phospho-L-aspartate + H+ + Nicotinamide adenine dinucleotide phosphate - reduced  (cytosol)
   Genes: SFV_3442

3. L-allo-threonine dehydrogenase, EC 1.1.1.381
   Nicotinamide adenine dinucleotide phosphate + L-Allo-threonine <-> L-2-Amino-3-oxobutanoate + H+ + Nicotinamide adenine dinucleotide phosphate - reduced  (cytosol)
   Genes: SFV_1551

4. L-2-amino-3-oxobutanoate decarboxylation (spontaneous), EC 1.1.1.381
   L-2-Amino-3-oxobutanoate + H+ -> CO2 + Aminoacetone  (cytosol)
   Genes: none (spontaneous)

5. homoserine dehydrogenase (NADPH), EC 1.1.1.3
   Nicotinamide adenine dinucleotide phosphate + L-Homoserine <-> H+ + Nicotinamide adenine dinucleotide phosphate - reduced + L-Aspartate 4-semialdehyde  (cytosol)
   Genes: SFV_4010 or SFV_0001

6. dihydrodipicolinate synthase
   Pyruvate + L-Aspartate 4-semialdehyde -> 2,3-Dihydrodipicolinate + 2 H2O + H+  (cytosol)
   Genes: SFV_2523

7. dihydrodipicolinate reductase (NADPH), EC 1.3.1.26
   2,3-Dihydrodipicolinate + H+ + Nicotinamide adenine dinucleotide phosphate - reduced -> Nicotinamide adenine dinucleotide phosphate + 2,3,4,5-Tetrahydrodipicolinate  (cytosol)
   Genes: SFV_0025

8. tetrahydrodipicolinate succinylase, EC 2.3.1.117
   H2O + Succinyl-CoA + 2,3,4,5-Tetrahydrodipicolinate -> Coenzyme A + N-Succinyl-2-L-amino-6-oxoheptanedioate  (cytosol)
   Genes: SFV_0149

9. succinyldiaminopimelate transaminase, EC 2.6.1.17
   2-Oxoglutarate + N-Succinyl-LL-2,6-diaminoheptanedioate <-> L-Glutamate + N-Succinyl-2-L-amino-6-oxoheptanedioate  (cytosol)
   Genes: SFV_3365

10. homoserine kinase, EC 2.7.1.39
   ATP + L-Homoserine -> O-Phospho-L-homoserine + ADP + H+  (cytosol)
   Genes: SFV_0002

11. threonine synthase, EC 4.2.3.1
   O-Phospho-L-homoserine + H2O -> Phosphate + L-Threonine  (cytosol)
   Genes: SFV_0003

12. Threonine aldolase
   L-Threonine -> Acetaldehyde + Glycine  (cytosol)
   Genes: SFV_2599 or SFV_0858

13. phospho-L-threonine phosphatase (periplasmic), EC 3.1.3
   H2O + L-Threonine O-3-phosphate -> L-Threonine + Phosphate  (periplasm)
   Genes: SFV_4158

14. succinyl-diaminopimelate desuccinylase, EC 3.5.1.18
   H2O + N-Succinyl-LL-2,6-diaminoheptanedioate -> LL-2,6-Diaminoheptanedioate + Succinate  (cytosol)
   Genes: SFV_2516

15. diaminopimelate epimerase, EC 5.1.1.7
   LL-2,6-Diaminoheptanedioate <-> meso-2,6-Diaminoheptanedioate  (cytosol)
   Genes: SFV_3690

16. diaminopimelate decarboxylase, EC 4.1.1.20
   meso-2,6-Diaminoheptanedioate + H+ -> CO2 + L-Lysine  (cytosol)
   Genes: SFV_2916

17. lysine decarboxylase, EC 4.1.1.18
   H+ + L-Lysine -> 1,5-Diaminopentane + CO2  (cytosol)
   Genes: SFV_0169

18. L-allo-Threonine Aldolase
   L-Allo-threonine -> Acetaldehyde + Glycine  (cytosol)
   Genes: SFV_2599 or SFV_0858

Subsystem: Threonine and Lysine Metabolism